One subsystem of KBase model GCF_000013945.1, a genome-scale metabolic model of Leptospira borgpetersenii serovar Hardjo-bovis str. L550: 18 reactions and 10 genes.
The model file names no subsystems; reactions are grouped by the subsystem or pathway that their identifiers have in BiGG, VMH, KEGG or MetaCyc, so a group may be only a fragment of its pathway.

- H2O + Phosphoenolpyruvate + D-Arabinose5-phosphate -> Phosphate + 3-Deoxy-D-manno-octulosonate8-phosphate in the cytosol. phosphoenolpyruvate:D-arabinose-5-phosphate C-(1-carboxyvinyl)transferase (phosphate-hydrolysing, 2-carboxy-2-oxoethyl-forming) (EC 2.5.1.55, 4.1.2.16), encoded by LBL_RS09325.
- H2O + 3-Deoxy-D-manno-octulosonate8-phosphate -> Phosphate + KDO in the cytosol. 3-Deoxy-D-manno-octulosonate-8-phosphate 8-phosphohydrolase (EC 3.1.3.45), no gene assigned.
- CTP + KDO -> PPi + H+ + CMP-KDO in the cytosol. CTP:3-deoxy-D-manno-octulosonate cytidylyltransferase (EC 2.7.7.38), encoded by LBL_RS15250 and LBL_RS06745.
- CMP-KDO + Lipid IV(A) -> CMP + H+ + KDO-lipid IV(A) in the cytosol. CMP-3-deoxy-D-manno-oct-2-ulosonate:lipid IVA 3-deoxy-D-manno-oct-2-ulosonate transferase (EC 2.4.99.12), no gene assigned.
- CMP-KDO + KDO-lipid IV(A) -> CMP + H+ + kdo2-lipid iva in the cytosol. CMP-3-deoxy-D-manno-oct-2-ulosonate:(KDO)-lipid IVA 3-deoxy-D-manno-oct-2-ulosonate transferase (EC 2.4.99.13), no gene assigned.
- kdo2-lipid iva + Dodecanoyl-ACP -> Lauroyl-KDO2-lipid IV(A) + ACP in the cytosol. Endotoxin Synthesis (lauroyl transferase) (EC 2.3.1.-, 2.3.1.241), encoded by LBL_RS15895.
- Lauroyl-KDO2-lipid IV(A) + Myristoyl-ACP -> kdo2-lipid a + ACP in the cytosol. Endotoxin Synthesis (myristoyl transferase) (EC 2.3.1.-), no gene assigned.
- UDP-N-acetylglucosamine + H+ + HMA -> UDP-3-O-(beta-hydroxymyristoyl)-N-acetylglucosamine + ACP in the cytosol. (R)-3-Hydroxytetradecanoly-[acyl-carrier-protein]:UDP-N-acetyl-glucosamine 3-O-(3-hydroxytetradecanoyl)transferase (EC 2.3.1.129), encoded by LBL_RS14850.
- H2O + UDP-3-O-(beta-hydroxymyristoyl)-N-acetylglucosamine <-> Acetate + UDP-3-O-(beta-hydroxymyristoyl)-D-glucosamine in the cytosol. UDP-3-O-[(3R)-3-hydroxymyristoyl]-N-acetylglucosamine amidohydrolase (EC 3.5.1.108), encoded by LBL_RS08610.
- UDP-3-O-(beta-hydroxymyristoyl)-D-glucosamine + HMA -> UDP-2,3-bis(3-hydroxytetradecanoyl)glucosamine + ACP in the cytosol. (3R)-3-hydroxymyristoyl-[acyl-carrier protein]:UDP-3-O-[(3R)-3-hydroxymyristoyl]-alpha-D-glucosamine N-acetyltransferase (EC 2.3.1.191), encoded by LBL_RS14650.
- UDP-2,3-bis(3-hydroxytetradecanoyl)glucosamine + Lipid X <-> UDP + Lipid A disaccharide in the cytosol. UDP-2,3-bis(3-hydroxytetradecanoyl)glucosamine:2,3-bis-(3-hydroxytetradecanoyl)-alpha-D-glucosaminyl-1-phosphate 2,3-bis(3-hydroxytetradecanoyl)-glucosaminyltransferase (EC 2.4.1.182), encoded by LBL_RS04610.
- ATP + Lipid A disaccharide <-> ADP + H+ + Lipid IV(A) in the cytosol. ATP:2,3,2',3'-tetrakis(3-hydroxytetradecanoyl)-D-glucosaminyl-beta-D-1,6-glucosaminyl-alpha-phosphate 4-O'-phosphotransferase (EC 2.7.1.130), encoded by LBL_RS02200.
- H2O + UDP-2,3-bis(3-hydroxytetradecanoyl)glucosamine -> 2 H+ + UMP + Lipid X in the cytosol. UDP-2,3-bis[(3R)-3-hydroxymyristoyl]-alpha-D-glucosamine 2,3-bis[(3R)-3-hydroxymyristoyl]-beta-D-glucosaminyl 1-phosphate phosphohydrolase (EC 3.6.1.54), no gene assigned.
- Sedoheptulose7-phosphate -> D-Glycero-D-manno-heptose7-phosphate in the cytosol. D-glycero-beta-D-manno-heptose-7-phosphate aldose-ketose-isomerase (EC 5.3.1.28), no gene assigned.
- ATP + D-Glycero-D-manno-heptose7-phosphate -> ADP + H+ + D-Glycero-D-manno-heptose1-7-bisphosphate in the cytosol. ATP:D-glycero-beta-D-manno-heptose 7-phosphate 1-phosphotransferase (EC 2.7.1.167), no gene assigned.
- H2O + D-Glycero-D-manno-heptose1-7-bisphosphate -> Phosphate + D-Glycero-D-manno-heptose1-phosphate in the cytosol. D-glycero-beta-D-manno-heptose 1,7-bisphosphate 7-phosphohydrolase (EC 3.1.3.82), no gene assigned.
- ATP + D-Glycero-D-manno-heptose1-phosphate -> PPi + ADP-D-glycero-D-manno-heptose in the cytosol. ATP:D-glycero-beta-D-manno-heptose 1-phosphate adenylyltransferase (EC 2.7.7.70), no gene assigned.
- ADP-D-glycero-D-manno-heptose <-> ADP-L-glycero-D-manno-heptose in the cytosol. ADP-D-glycero-D-manno-heptose 6-epimerase (EC 5.1.3.20), encoded by LBL_RS08525.

Subsystem: Lipopolysaccharide biosynthesis